output_pathwaytools_ec042 (PaulineGHG/aucomana): purine nucleobases degradation I (anaerobic)
Organism: an organism or community that the file does not name
5 reactions and 8 genes.

1. Acetate kinase (ACETATEKIN-RXN)
   ATP + acetate ⇌ ADP + acetyl phosphate  (cytosol)
   Genes: (EC042_3407) or (EC042_2537)

2. guanine deaminase (GUANINE-DEAMINASE-RXN)
   H+ + H2O + guanine → ammonium + xanthine  (cytosol)
   Genes: EC042_3095

3. bifunctional protein FolD [includes: methylenetetrahydrofolat dehydrogenase; methenyltetrahydrofolate cyclohydrolase] (METHENYLTHFCYCLOHYDRO-RXN)
   a 5,10-methenyltetrahydrofolate + H2O ⇌ an N10-formyltetrahydrofolate + H+  (cytosol)
   Genes: EC042_0572

4. formyltetrahydrofolate deformylase (FORMYLTHFDEFORMYL-RXN)
   an N10-formyltetrahydrofolate + H2O → a tetrahydrofolate + formate + H+  (cytosol)
   Genes: EC042_1288

5. formate dehydrogenase-O, major subunit (1.2.1.2-RXN)
   formate + NAD+ ⇌ CO2 + NADH  (cytosol)
   Genes: (EC042_4268) or (EC042_1604) or (EC042_4450)

Genes: EC042_4268, EC042_1604, EC042_4450, EC042_3407, EC042_2537, EC042_1288, EC042_3095, EC042_0572